Cardiolipin Biosynthesis CL(14:0/17:0/20:0/23:0) (SMP0200372)

Organism: Homo sapiens
Category: Metabolite Pathway / Metabolic

Summary
Cardiolipin (CL) is an important component of the inner mitochondrial membrane where it constitutes about 20% of the total lipid composition. It is essential for the optimal function of numerous enzymes that are involved in mitochondrial energy metabolism (Wikipedia). Cardiolipin biosynthesis occurs mainly in the mitochondria, but there also exists an alternative synthesis route for CDP-diacylglycerol that takes place in the endoplasmic reticulum. This second route may supplement this pathway. All membrane-localized enzymes are coloured dark green in the image. First, dihydroxyacetone phosphate (or glycerone phosphate) from glycolysis is used by the cytosolic enzyme glycerol-3-phosphate dehydrogenase [NAD(+)] to synthesize sn-glycerol 3-phosphate. Second, the mitochondrial outer membrane enzyme glycerol-3-phosphate acyltransferase esterifies an acyl-group to the sn-1 position of sn-glycerol 3-phosphate to form 1-acyl-sn-glycerol 3-phosphate (lysophosphatidic acid or LPA). Third, the enzyme 1-acyl-sn-glycerol-3-phosphate acyltransferase converts LPA into phosphatidic acid (PA or 1,2-diacyl-sn-glycerol 3-phosphate) by esterifying an acyl-group to the sn-2 position of the glycerol backbone. PA is then transferred to the inner mitochondrial membrane to continue cardiolipin synthesis. Fourth, magnesium-dependent phosphatidate cytidylyltransferase catalyzes the conversion of PA into CDP-diacylglycerol. Fifth, CDP-diacylglycerol--glycerol-3-phosphate 3-phosphatidyltransferase synthesizes phosphatidylglycerophosphate (PGP). Sixth, phosphatidylglycerophosphatase and protein-tyrosine phosphatase dephosphorylates PGP to form phosphatidylglycerol (PG). Last, cardiolipin synthase catalyzes the synthesis of cardiolipin by transferring a phosphatidyl group from a second CDP-diacylglycerol to PG. It requires a divalent metal cation cofactor.

References
PMID 16678169, PMID 21173190, PMID 22409430, PMID 16460752, PMID 24549054, PMID 7772607, PMID 14702039, PMID 17974005